Lactobacillus_reuteri_MM2_3_ (opencobra/cobratoolbox): Fatty acid synthesis
Organism: Limosilactobacillus reuteri MM2-3
115 reactions and 7 genes.

- 2-methylpropionyl-ACP,isobutyryl-ACP + H+ + Malonyl-[acyl-carrier protein] → 4-methyl-3-oxo-pentanoyl-ACP + acyl carrier protein + CO2 in the cytosol. 2-methylpropionyl-ACPmalonyl-[acyl-carrier-protein] C-acyltransferase (decarboxylating), encoded by 585517.3.peg.896 and 585517.3.peg.900.
- 4-methyl-3-oxo-pentanoyl-ACP + H+ + NADPH ⇌ 4-methyl-3-hydroxy-pentanoyl-ACP + NADP+ in the cytosol. 4-methyl-3-oxo-pentanoyl-ACPNADP+ oxidoreductase, encoded by 585517.3.peg.897.
- 4-methyl-3-hydroxy-pentanoyl-ACP → 4-methyl-trans-pent-2-enoyl-ACP + H2O in the cytosol. 4-methyl-3-hydroxy-pentanoyl-ACP hydro-lyase, encoded by 585517.3.peg.894 or 585517.3.peg.902.
- 4-methyl-trans-pent-2-enoyl-ACP + H+ + NADH → 4-methyl-pentanoyl-ACP + NAD+ in the cytosol. 4-methyl-trans-pent-2-enoyl-ACPNAD+ oxidoreductase (A-specific), encoded by 585517.3.peg.890.
- 4-methyl-pentanoyl-ACP + H+ + Malonyl-[acyl-carrier protein] → 6-methyl-3-oxo-heptanoyl-ACP + acyl carrier protein + CO2 in the cytosol. 4-methyl-pentanoyl-ACPmalonyl-[acyl-carrier-protein] C-acyltransferase (decarboxylating), encoded by 585517.3.peg.896 and 585517.3.peg.900.
- 6-methyl-3-oxo-heptanoyl-ACP + H+ + NADPH ⇌ 6-methyl-3-hydroxy-heptanoyl-ACP + NADP+ in the cytosol. 6-methyl-3-oxo-heptanoyl-ACPNADP+ oxidoreductase, encoded by 585517.3.peg.897.
- 6-methyl-3-hydroxy-heptanoyl-ACP → 6-methyl-trans-hept-2-enoyl-ACP + H2O in the cytosol. 6-methyl-3-hydroxy-heptanoyl-ACP hydro-lyase, encoded by 585517.3.peg.894 or 585517.3.peg.902.
- 6-methyl-trans-hept-2-enoyl-ACP + H+ + NADH → 6-methyl-heptanoyl-ACP + NAD+ in the cytosol. 6-methyl-trans-hept-2-enoyl-ACPNAD+ oxidoreductase (A-specific), encoded by 585517.3.peg.890.
- 6-methyl-heptanoyl-ACP + H+ + Malonyl-[acyl-carrier protein] → 8-methyl-3-oxo-nonanoyl-ACP + acyl carrier protein + CO2 in the cytosol. 6-methyl-heptanoyl-ACPmalonyl-[acyl-carrier-protein] C-acyltransferase (decarboxylating), encoded by 585517.3.peg.896 and 585517.3.peg.900.
- 8-methyl-3-oxo-nonanoyl-ACP + H+ + NADPH ⇌ 8-methyl-3-hydroxy-nonanoyl-ACP + NADP+ in the cytosol. 8-methyl-3-oxo-nonanoyl-ACPNADP+ oxidoreductase, encoded by 585517.3.peg.897.
- 8-methyl-3-hydroxy-nonanoyl-ACP → 8-methyl-trans-non-2-enoyl-ACP + H2O in the cytosol. 8-methyl-3-hydroxy-nonanoyl-ACP hydro-lyase, encoded by 585517.3.peg.894 or 585517.3.peg.902.
- 8-methyl-trans-non-2-enoyl-ACP + H+ + NADH → 8-methyl-nonanoyl-ACP + NAD+ in the cytosol. 8-methyl-trans-non-2-enoyl-ACPNAD+ oxidoreductase (A-specific), encoded by 585517.3.peg.890.
- 8-methyl-nonanoyl-ACP + H+ + Malonyl-[acyl-carrier protein] → 10-methyl-3-oxo-undecanoyl-ACP + acyl carrier protein + CO2 in the cytosol. 8-methyl-nonanoyl-ACPmalonyl-[acyl-carrier-protein] C-acyltransferase (decarboxylating), encoded by 585517.3.peg.896 and 585517.3.peg.900.
- 10-methyl-3-oxo-undecanoyl-ACP + H+ + NADPH ⇌ 10-methyl-3-hydroxy-undecanoyl-ACP + NADP+ in the cytosol. 10-methyl-3-oxo-undecanoyl-ACPNADP+ oxidoreductase, encoded by 585517.3.peg.897.
- 10-methyl-3-hydroxy-undecanoyl-ACP → 10-methyl-trans-undec-2-enoyl-ACP + H2O in the cytosol. 10-methyl-3-hydroxy-undecanoyl-ACP hydro-lyase, encoded by 585517.3.peg.894 or 585517.3.peg.902.
- 10-methyl-trans-undec-2-enoyl-ACP + H+ + NADH → 10-methyl-undecanoyl-ACP + NAD+ in the cytosol. 10-methyl-trans-undec-2-enoyl-ACPNAD+ oxidoreductase (A-specific), encoded by 585517.3.peg.890.
- 10-methyl-undecanoyl-ACP + H+ + Malonyl-[acyl-carrier protein] → 12-methyl-3-oxo-tridecanoyl-ACP + acyl carrier protein + CO2 in the cytosol. 10-methyl-undecanoyl-ACPmalonyl-[acyl-carrier-protein] C-acyltransferase (decarboxylating), encoded by 585517.3.peg.896 and 585517.3.peg.900.
- 12-methyl-3-oxo-tridecanoyl-ACP + H+ + NADPH ⇌ 12-methyl-3-hydroxy-tridecanoyl-ACP + NADP+ in the cytosol. 12-methyl-3-oxo-tridecanoyl-ACPNADP+ oxidoreductase, encoded by 585517.3.peg.897.
- 12-methyl-3-hydroxy-tridecanoyl-ACP → 12-methyl-trans-tridec-2-enoyl-ACP + H2O in the cytosol. 12-methyl-3-hydroxy-tridecanoyl-ACP hydro-lyase, encoded by 585517.3.peg.894 or 585517.3.peg.902.
- 12-methyl-trans-tridec-2-enoyl-ACP + H+ + NADH → 12-methyl-tridecanoyl-ACP + NAD+ in the cytosol. 12-methyl-trans-tridec-2-enoyl-ACPNAD+ oxidoreductase (A-specific), encoded by 585517.3.peg.890.
- 12-methyl-tridecanoyl-ACP + H+ + Malonyl-[acyl-carrier protein] → 14-methyl-3-oxo-pentadecanoyl-ACP + acyl carrier protein + CO2 in the cytosol. 12-methyl-tridecanoyl-ACPmalonyl-[acyl-carrier-protein] C-acyltransferase (decarboxylating), encoded by 585517.3.peg.896 and 585517.3.peg.900.
- 14-methyl-3-oxo-pentadecanoyl-ACP + H+ + NADPH ⇌ 14-methyl-3-hydroxy-pentadecanoyl-ACP + NADP+ in the cytosol. 14-methyl-3-oxo-pentadecanoyl-ACPNADP+ oxidoreductase, encoded by 585517.3.peg.897.
- 14-methyl-3-hydroxy-pentadecanoyl-ACP → 14-methyl-trans-pentadec-2-enoyl-ACP + H2O in the cytosol. 14-methyl-3-hydroxy-pentadecanoyl-ACP hydro-lyase, encoded by 585517.3.peg.894 or 585517.3.peg.902.
- 14-methyl-trans-pentadec-2-enoyl-ACP + H+ + NADH → 14-methyl-pentadecanoyl-ACP + NAD+ in the cytosol. 14-methyl-trans-pentadec-2-enoyl-ACPNAD+ oxidoreductase (A-specific), encoded by 585517.3.peg.890.
- acyl carrier protein + ATP + laurate → AMP + Dodecanoyl-ACP (n-C12:0ACP) + Diphosphate in the cytosol. acyl-[acyl-carrier-protein] synthetase  (n-C12:0) (EC 6.2.1.), no gene assigned.
- Dodecanoyl-ACP (n-C12:0ACP) + H+ + Malonyl-[acyl-carrier protein] → 3-Oxotetradecanoyl-[acyl-carrier protein] + acyl carrier protein + CO2 in the cytosol. 3-oxoacyl-[acyl-carrier-protein] synthase (n-C14:0) (EC 2.3.1.86), encoded by 585517.3.peg.896 and 585517.3.peg.900.
- 3-Oxotetradecanoyl-[acyl-carrier protein] + H+ + NADPH ⇌ (R)-3-Hydroxytetradecanoyl-[acyl-carrier protein] + NADP+ in the cytosol. 3-oxoacyl-[acyl-carrier-protein] reductase (n-C14:0) (EC 1.1.1.100, 2.3.1.-, 2.3.1.85), encoded by 585517.3.peg.897.
- (R)-3-Hydroxytetradecanoyl-[acyl-carrier protein] → H2O + trans-Tetradec-2-enoyl-[acyl-carrier protein] in the cytosol. 3-hydroxyacyl-[acyl-carrier-protein] dehydratase (n-C14:0) (EC 2.3.1.-, 2.3.1.85, 2.3.1.86), encoded by 585517.3.peg.894 or 585517.3.peg.902.
- H+ + NADH + trans-Tetradec-2-enoyl-[acyl-carrier protein] → Myristoyl-ACP (n-C14:0ACP) + NAD+ in the cytosol. enoyl-[acyl-carrier-protein] reductase (NADH) (n-C14:0) (EC 2.3.1.-), encoded by 585517.3.peg.890.
- H+ + Malonyl-[acyl-carrier protein] + Myristoyl-ACP (n-C14:0ACP) → 3-Oxohexadecanoyl-[acyl-carrier protein] + acyl carrier protein + CO2 in the cytosol. 3-oxoacyl-[acyl-carrier-protein] synthase (n-C16:0) (EC 2.3.1.86), encoded by 585517.3.peg.896 and 585517.3.peg.900.
- 3-Oxohexadecanoyl-[acyl-carrier protein] + H+ + NADPH ⇌ R-3-hydroxypalmitoyl-[acyl-carrier protein] + NADP+ in the cytosol. 3-oxoacyl-[acyl-carrier-protein] reductase (n-C16:0) (EC 1.1.1.100, 2.3.1.-, 2.3.1.85), encoded by 585517.3.peg.897.
- R-3-hydroxypalmitoyl-[acyl-carrier protein] → H2O + trans-Hexadec-2-enoyl-[acyl-carrier protein] in the cytosol. 3-hydroxyacyl-[acyl-carrier-protein] dehydratase (n-C16:0) (EC 2.3.1.-, 2.3.1.85, 2.3.1.86), encoded by 585517.3.peg.894 or 585517.3.peg.902.
- H+ + NADH + trans-Hexadec-2-enoyl-[acyl-carrier protein] → NAD+ + Palmitoyl-ACP (n-C16:0ACP) in the cytosol. enoyl-[acyl-carrier-protein] reductase (NADH) (n-C16:0) (EC 1.3.1.9), encoded by 585517.3.peg.890.
- H+ + Malonyl-[acyl-carrier protein] + Palmitoyl-ACP (n-C16:0ACP) → 3-Oxooctadecanoyl-[acyl-carrier protein] + acyl carrier protein + CO2 in the cytosol. 3-oxoacyl-[acyl-carrier-protein] synthase (n-C18:0) (EC 2.3.1.41), encoded by 585517.3.peg.896 and 585517.3.peg.900.
- 3-Oxooctadecanoyl-[acyl-carrier protein] + H+ + NADPH ⇌ (R)-3-Hydroxyoctadecanoyl-[acyl-carrier protein] + NADP+ in the cytosol. 3-oxoacyl-[acyl-carrier-protein] reductase (n-C18:0) (EC 1.1.1.100), encoded by 585517.3.peg.897.
- (R)-3-Hydroxyoctadecanoyl-[acyl-carrier protein] → H2O + trans-octadec-2-enoyl-[acyl-carrier protein] in the cytosol. 3-hydroxyacyl-[acyl-carrier-protein] dehydratase (n-C18:0) (EC 2.3.1.-, 4.2.1.-, 4.2.1.61), encoded by 585517.3.peg.894 or 585517.3.peg.902.
- H+ + NADH + trans-octadec-2-enoyl-[acyl-carrier protein] → NAD+ + Octadecanoyl-ACP (n-C18:0ACP) in the cytosol. enoyl-[acyl-carrier-protein] reductase (NADH) (n-C18:0) (EC 1.3.1.9), encoded by 585517.3.peg.890.
- 2 H+ + Malonyl-[acyl-carrier protein] + Myristoyl-ACP (n-C14:0ACP) + NADPH → R-3-hydroxypalmitoyl-[acyl-carrier protein] + acyl carrier protein + CO2 + NADP+ in the cytosol. 3-hydroxy-palmetoyl-ACP synthesis, no gene assigned.
- 3-methylbutanoyl-ACP,isovaleryl-ACP + H+ + Malonyl-[acyl-carrier protein] → 5-methyl-3-oxo-hexanoyl-ACP + acyl carrier protein + CO2 in the cytosol. 3-methylbutanoyl-ACPmalonyl-[acyl-carrier-protein] C-acyltransferase (decarboxylating), encoded by 585517.3.peg.896 and 585517.3.peg.900.
- 5-methyl-3-oxo-hexanoyl-ACP + H+ + NADPH ⇌ 5-methyl-3-hydroxy-hexanoyl-ACP + NADP+ in the cytosol. 5-methyl-3-oxo-hexanoyl-ACPNADP+ oxidoreductase, encoded by 585517.3.peg.897.
- 5-methyl-3-hydroxy-hexanoyl-ACP → 5-methyl-trans-hex-2-enoyl-ACP + H2O in the cytosol. 5-methyl-3-hydroxy-hexanoyl-ACP hydro-lyase, encoded by 585517.3.peg.894 or 585517.3.peg.902.
- 5-methyl-trans-hex-2-enoyl-ACP + H+ + NADH → 5-methyl-hexanoyl-ACP + NAD+ in the cytosol. 5-methyl-trans-hex-2-enoyl-ACPNAD+ oxidoreductase (A-specific), encoded by 585517.3.peg.890.
- 5-methyl-hexanoyl-ACP + H+ + Malonyl-[acyl-carrier protein] → 7-methyl-3-oxo-octanoyl-ACP + acyl carrier protein + CO2 in the cytosol. 5-methyl-hexanoyl-ACPmalonyl-[acyl-carrier-protein] C-acyltransferase (decarboxylating), encoded by 585517.3.peg.896 and 585517.3.peg.900.
- 7-methyl-3-oxo-octanoyl-ACP + H+ + NADPH ⇌ 7-methyl-3-hydroxy-octanoyl-ACP + NADP+ in the cytosol. 7-methyl-3-oxo-octanoyl-ACPNADP+ oxidoreductase, encoded by 585517.3.peg.897.
- 7-methyl-3-hydroxy-octanoyl-ACP → 7-methyl-trans-oct-2-enoyl-ACP + H2O in the cytosol. 7-methyl-3-hydroxy-octanoyl-ACP hydro-lyase, encoded by 585517.3.peg.894 or 585517.3.peg.902.
- 7-methyl-trans-oct-2-enoyl-ACP + H+ + NADH → 7-methyl-octanoyl-ACP + NAD+ in the cytosol. 7-methyl-trans-oct-2-enoyl-ACPNAD+ oxidoreductase (A-specific), encoded by 585517.3.peg.890.
- 7-methyl-octanoyl-ACP + H+ + Malonyl-[acyl-carrier protein] → 9-methyl-3-oxo-decanoyl-ACP + acyl carrier protein + CO2 in the cytosol. 7-methyl-octanoyl-ACPmalonyl-[acyl-carrier-protein] C-acyltransferase (decarboxylating), encoded by 585517.3.peg.896 and 585517.3.peg.900.
- 9-methyl-3-oxo-decanoyl-ACP + H+ + NADPH ⇌ 9-methyl-3-hydroxy-decanoyl-ACP + NADP+ in the cytosol. 9-methyl-3-oxo-decanoyl-ACPNADP+ oxidoreductase, encoded by 585517.3.peg.897.
- 9-methyl-3-hydroxy-decanoyl-ACP → 9-methyl-trans-dec-2-enoyl-ACP + H2O in the cytosol. 9-methyl-3-hydroxy-decanoyl-ACP hydro-lyase, encoded by 585517.3.peg.894 or 585517.3.peg.902.
- 9-methyl-trans-dec-2-enoyl-ACP + H+ + NADH → 9-methyl-decanoyl-ACP + NAD+ in the cytosol. 9-methyl-trans-dec-2-enoyl-ACPNAD+ oxidoreductase (A-specific), encoded by 585517.3.peg.890.
- 9-methyl-decanoyl-ACP + H+ + Malonyl-[acyl-carrier protein] → 11-methyl-3-oxo-dodecanoyl-ACP + acyl carrier protein + CO2 in the cytosol. 9-methyl-decanoyl-ACPmalonyl-[acyl-carrier-protein] C-acyltransferase (decarboxylating), encoded by 585517.3.peg.896 and 585517.3.peg.900.
- 11-methyl-3-oxo-dodecanoyl-ACP + H+ + NADPH ⇌ 11-methyl-3-hydroxy-dodecanoyl-ACP + NADP+ in the cytosol. 11-methyl-3-oxo-dodecanoyl-ACPNADP+ oxidoreductase, encoded by 585517.3.peg.897.
- 11-methyl-3-hydroxy-dodecanoyl-ACP → 11-methyl-trans-dodec-2-enoyl-ACP + H2O in the cytosol. 11-methyl-3-hydroxy-dodecanoyl-ACP hydro-lyase, encoded by 585517.3.peg.894 or 585517.3.peg.902.
- 11-methyl-trans-dodec-2-enoyl-ACP + H+ + NADH → 11-methyl-dodecanoyl-ACP + NAD+ in the cytosol. 11-methyl-trans-dodec-2-enoyl-ACPNAD+ oxidoreductase (A-specific), encoded by 585517.3.peg.890.
- 11-methyl-dodecanoyl-ACP + H+ + Malonyl-[acyl-carrier protein] → 13-methyl-3-oxo-tetra-decanoyl-ACP + acyl carrier protein + CO2 in the cytosol. 11-methyl-dodecanoyl-ACPmalonyl-[acyl-carrier-protein] C-acyltransferase (decarboxylating), encoded by 585517.3.peg.896 and 585517.3.peg.900.
- 13-methyl-3-oxo-tetra-decanoyl-ACP + H+ + NADPH ⇌ 13-methyl-3-hydroxy-tetra-decanoyl-ACP + NADP+ in the cytosol. 13-methyl-3-oxo-tetra-decanoyl-ACPNADP+ oxidoreductase, encoded by 585517.3.peg.897.
- 13-methyl-3-hydroxy-tetra-decanoyl-ACP → 13-methyl-trans-tetra-dec-2-enoyl-ACP + H2O in the cytosol. 13-methyl-3-hydroxy-tetra-decanoyl-ACP hydro-lyase, encoded by 585517.3.peg.894 or 585517.3.peg.902.
- 13-methyl-trans-tetra-dec-2-enoyl-ACP + H+ + NADH → 13-methyl-tetra-decanoyl-ACP + NAD+ in the cytosol. 13-methyl-trans-tetra-dec-2-enoyl-ACPNAD+ oxidoreductase (A-specific), encoded by 585517.3.peg.890.
- 13-methyl-tetra-decanoyl-ACP + H+ + Malonyl-[acyl-carrier protein] → 15-methyl-3-oxo-hexa-decanoyl-ACP + acyl carrier protein + CO2 in the cytosol. 13-methyl-tetra-decanoyl-ACPmalonyl-[acyl-carrier-protein] C-acyltransferase (decarboxylating), encoded by 585517.3.peg.896 and 585517.3.peg.900.
- 15-methyl-3-oxo-hexa-decanoyl-ACP + H+ + NADPH ⇌ 15-methyl-3-hydroxy-hexa-decanoyl-ACP + NADP+ in the cytosol. 15-methyl-3-oxo-hexa-decanoyl-ACPNADP+ oxidoreductase, encoded by 585517.3.peg.897.
- 15-methyl-3-hydroxy-hexa-decanoyl-ACP → 15-methyl-trans-hexa-dec-2-enoyl-ACP + H2O in the cytosol. 15-methyl-3-hydroxy-hexa-decanoyl-ACP hydro-lyase, encoded by 585517.3.peg.894 or 585517.3.peg.902.
- 15-methyl-trans-hexa-dec-2-enoyl-ACP + H+ + NADH → 15-methyl-hexa-decanoyl-ACP + NAD+ in the cytosol. 15-methyl-trans-hexa-dec-2-enoyl-ACPNAD+ oxidoreductase (A-specific), encoded by 585517.3.peg.890.
- 2-methylbutanoyl-ACP,2-methylbutyryl-ACP + H+ + Malonyl-[acyl-carrier protein] → 4-methyl-3-oxo-hexanoyl-ACP + acyl carrier protein + CO2 in the cytosol. 4-methyl-3-oxo-hexanoyl-ACPmalonyl-[acyl-carrier-protein] C-acyltransferase (decarboxylating), encoded by 585517.3.peg.896 and 585517.3.peg.900.
- 4-methyl-3-oxo-hexanoyl-ACP + H+ + NADPH ⇌ 4-methyl-3-hydroxy-hexanoyl-ACP + NADP+ in the cytosol. 4-methyl-3-oxo-hexanoyl-ACPNADP+ oxidoreductase, encoded by 585517.3.peg.897.
- 4-methyl-3-hydroxy-hexanoyl-ACP → 4-methyl-trans-hex-2-enoyl-ACP + H2O in the cytosol. 4-methyl-3-hydroxy-hexanoyl-ACP hydro-lyase, encoded by 585517.3.peg.894 or 585517.3.peg.902.
- 4-methyl-trans-hex-2-enoyl-ACP + H+ + NADH → 4-methyl-hexanoyl-ACP + NAD+ in the cytosol. 4-methyl-trans-hex-2-enoyl-ACPNAD+ oxidoreductase (A-specific), encoded by 585517.3.peg.890.
- 4-methyl-hexanoyl-ACP + H+ + Malonyl-[acyl-carrier protein] → 6-methyl-3-oxo-octanoyl-ACP + acyl carrier protein + CO2 in the cytosol. 4-methyl-hexanoyl-ACPmalonyl-[acyl-carrier-protein] C-acyltransferase (decarboxylating), encoded by 585517.3.peg.896 and 585517.3.peg.900.
- 6-methyl-3-oxo-octanoyl-ACP + H+ + NADPH ⇌ 6-methyl-3-hydroxy-octanoyl-ACP + NADP+ in the cytosol. 6-methyl-3-oxo-octanoyl-ACPNADP+ oxidoreductase, encoded by 585517.3.peg.897.
- 6-methyl-3-hydroxy-octanoyl-ACP → 6-methyl-trans-oct-2-enoyl-ACP + H2O in the cytosol. 6-methyl-3-hydroxy-octanoyl-ACP hydro-lyase, encoded by 585517.3.peg.894 or 585517.3.peg.902.
- 6-methyl-trans-oct-2-enoyl-ACP + H+ + NADH → 6-methyl-octanoyl-ACP + NAD+ in the cytosol. 6-methyl-trans-oct-2-enoyl-ACPNAD+ oxidoreductase (A-specific), encoded by 585517.3.peg.890.
- 6-methyl-octanoyl-ACP + H+ + Malonyl-[acyl-carrier protein] → 8-methyl-3-oxo-decanoyl-ACP + acyl carrier protein + CO2 in the cytosol. 6-methyl-octanoyl-ACPmalonyl-[acyl-carrier-protein] C-acyltransferase (decarboxylating), encoded by 585517.3.peg.896 and 585517.3.peg.900.
- 8-methyl-3-oxo-decanoyl-ACP + H+ + NADPH ⇌ 8-methyl-3-hydroxy-decanoyl-ACP + NADP+ in the cytosol. 8-methyl-3-oxo-decanoyl-ACPNADP+ oxidoreductase, encoded by 585517.3.peg.897.
- 8-methyl-3-hydroxy-decanoyl-ACP → 8-methyl-trans-dec-2-enoyl-ACP + H2O in the cytosol. 8-methyl-3-hydroxy-decanoyl-ACP hydro-lyase, encoded by 585517.3.peg.894 or 585517.3.peg.902.
- 8-methyl-trans-dec-2-enoyl-ACP + H+ + NADH → 8-methyl-decanoyl-ACP + NAD+ in the cytosol. 8-methyl-trans-dec-2-enoyl-ACPNAD+ oxidoreductase (A-specific), encoded by 585517.3.peg.890.
- 8-methyl-decanoyl-ACP + H+ + Malonyl-[acyl-carrier protein] → 10-methyl-3-oxo-dodecanoyl-ACP + acyl carrier protein + CO2 in the cytosol. 8-methyl-decanoyl-ACPmalonyl-[acyl-carrier-protein] C-acyltransferase (decarboxylating), encoded by 585517.3.peg.896 and 585517.3.peg.900.
- 10-methyl-3-oxo-dodecanoyl-ACP + H+ + NADPH ⇌ 10-methyl-3-hydroxy-dodecanoyl-ACP + NADP+ in the cytosol. 10-methyl-3-oxo-dodecanoyl-ACPNADP+ oxidoreductase, encoded by 585517.3.peg.897.
- 10-methyl-3-hydroxy-dodecanoyl-ACP → 10-methyl-trans-dodec-2-enoyl-ACP + H2O in the cytosol. 10-methyl-3-hydroxy-dodecanoyl-ACP hydro-lyase, encoded by 585517.3.peg.894 or 585517.3.peg.902.
- 10-methyl-trans-dodec-2-enoyl-ACP + H+ + NADH → 10-methyl-dodecanoyl-ACP + NAD+ in the cytosol. 10-methyl-trans-dodec-2-enoyl-ACPNAD+ oxidoreductase (A-specific), encoded by 585517.3.peg.890.
- 10-methyl-dodecanoyl-ACP + H+ + Malonyl-[acyl-carrier protein] → 12-methyl-3-oxo-tetra-decanoyl-ACP + acyl carrier protein + CO2 in the cytosol. 10-methyl-dodecanoyl-ACPmalonyl-[acyl-carrier-protein] C-acyltransferase (decarboxylating), encoded by 585517.3.peg.896 and 585517.3.peg.900.
- 12-methyl-3-oxo-tetra-decanoyl-ACP + H+ + NADPH ⇌ 12-methyl-3-hydroxy-tetra-decanoyl-ACP + NADP+ in the cytosol. 12-methyl-3-oxo-tetra-decanoyl-ACPNADP+ oxidoreductase, encoded by 585517.3.peg.897.
- 12-methyl-3-hydroxy-tetra-decanoyl-ACP → 12-methyl-trans-tetra-dec-2-enoyl-ACP + H2O in the cytosol. 12-methyl-3-hydroxy-tetra-decanoyl-ACP hydro-lyase, encoded by 585517.3.peg.894 or 585517.3.peg.902.
- 12-methyl-trans-tetra-dec-2-enoyl-ACP + H+ + NADH → 12-methyl-tetra-decanoyl-ACP + NAD+ in the cytosol. 12-methyl-trans-tetra-dec-2-enoyl-ACPNAD+ oxidoreductase (A-specific), encoded by 585517.3.peg.890.
- 12-methyl-tetra-decanoyl-ACP + H+ + Malonyl-[acyl-carrier protein] → 14-methyl-3-oxo-hexa-decanoyl-ACP + acyl carrier protein + CO2 in the cytosol. 12-methyl-tetra-decanoyl-ACPmalonyl-[acyl-carrier-protein] C-acyltransferase (decarboxylating), encoded by 585517.3.peg.896 and 585517.3.peg.900.
- 14-methyl-3-oxo-hexa-decanoyl-ACP + H+ + NADPH ⇌ 14-methyl-3-hydroxy-hexa-decanoyl-ACP + NADP+ in the cytosol. 14-methyl-3-oxo-hexa-decanoyl-ACPNADP+ oxidoreductase, encoded by 585517.3.peg.897.
- 14-methyl-3-hydroxy-hexa-decanoyl-ACP → 14-methyl-trans-hexa-dec-2-enoyl-ACP + H2O in the cytosol. 14-methyl-3-hydroxy-hexa-decanoyl-ACP hydro-lyase, encoded by 585517.3.peg.894 or 585517.3.peg.902.
- 14-methyl-trans-hexa-dec-2-enoyl-ACP + H+ + NADH → 14-methyl-hexa-decanoyl-ACP + NAD+ in the cytosol. 14-methyl-trans-hexa-dec-2-enoyl-ACPNAD+ oxidoreductase (A-specific), encoded by 585517.3.peg.890.
- Acetoacetyl-CoA + H+ + NADH ⇌ (S)-3-hydroxybutanoyl-CoA(4-) + NAD+ in the cytosol. 3-hydroxyacyl-CoA dehydrogenase (acetoacetyl-CoA) (EC 1.1.1.35), encoded by 585517.3.peg.506.
- 3-Oxohexanoyl-CoA + H+ + NADH ⇌ (S)-3-Hydroxyhexanoyl-CoA + NAD+ in the cytosol. 3-hydroxyacyl-CoA dehydrogenase (3-oxohexanoyl-CoA) (EC 1.1.1.211, 1.1.1.35), encoded by 585517.3.peg.506.
- 3-Oxooctanoyl-CoA + H+ + NADH ⇌ (S)-3-Hydroxyoctanoyl-CoA + NAD+ in the cytosol. 3-hydroxyacyl-CoA dehydrogenase (3-oxooctanoyl-CoA) (EC 1.1.1.211, 1.1.1.35), encoded by 585517.3.peg.506.
- 3-Oxodecanoyl-CoA + H+ + NADH ⇌ (S)-3-Hydroxydecanoyl-CoA + NAD+ in the cytosol. 3-hydroxyacyl-CoA dehydrogenase (3-oxodecanoyl-CoA) (EC 1.1.1.211, 1.1.1.35), encoded by 585517.3.peg.506.
- 3-Oxododecanoyl-CoA + H+ + NADH ⇌ (S)-3-Hydroxydodecanoyl-CoA + NAD+ in the cytosol. 3-hydroxyacyl-CoA dehydrogenase (3-oxododecanoyl-CoA) (EC 1.1.1.211, 1.1.1.35), encoded by 585517.3.peg.506.
- 3-Oxotetradecanoyl-CoA + H+ + NADH ⇌ (S)-3-Hydroxytetradecanoyl-CoA + NAD+ in the cytosol. 3-hydroxyacyl-CoA dehydrogenase (3-oxotetradecanoyl-CoA) (EC 1.1.1.211, 1.1.1.35), encoded by 585517.3.peg.506.
- 3-oxopalmitoyl-CoA(4-) + H+ + NADH ⇌ (S)-3-Hydroxyhexadecanoyl-CoA + NAD+ in the cytosol. 3-hydroxyacyl-CoA dehydrogenase (3-oxohexadecanoyl-CoA) (EC 1.1.1.211, 1.1.1.35), encoded by 585517.3.peg.506.
- (2S,3S)-3-hydroxy-2-methylbutanoyl-CoA(4-) + NAD+ ⇌ 2-methylacetoacetyl-CoA(4-) + H+ + NADH in the cytosol. 3-hydroxyacyl-CoA dehydrogenase (2-Methylacetoacetyl-CoA) (EC 1.1.1.178, 1.1.1.35), encoded by 585517.3.peg.506.
- (3S)-3-Hydroxyadipyl-CoA + NAD+ → H+ + NADH + 3-Oxoadipyl-CoA in the cytosol. 3-hydroxyadipyl-CoA dehydrogenase (NADH) (EC 1.1.1.157, 1.1.1.35), encoded by 585517.3.peg.506.
- Acetyl-ACP + H+ + Malonyl-[acyl-carrier protein] → acyl carrier protein + Acetoacetyl-ACP + CO2 in the cytosol. beta-ketoacyl-ACP synthase (EC 2.3.1.-, 2.3.1.179, 2.3.1.180), encoded by 585517.3.peg.896 and 585517.3.peg.900.
- Acetoacetyl-ACP + H+ + NADPH ⇌ (3R)-3-Hydroxyacyl-[acyl-carrier protein] + NADP+ in the cytosol. 3-oxoacyl-[acyl-carrier-protein] reductase (n-C4:0) (EC 1.1.1.100), encoded by 585517.3.peg.897.
- (3R)-3-Hydroxyacyl-[acyl-carrier protein] → But-2-enoyl-[acyl-carrier protein] + H2O in the cytosol. 3-hydroxyacyl-[acyl-carrier-protein] dehydratase (n-C4:0) (EC 4.2.1.58), encoded by 585517.3.peg.894 or 585517.3.peg.902.
- But-2-enoyl-[acyl-carrier protein] + H+ + NADH → Butyryl-ACP (n-C4:0ACP) + NAD+ in the cytosol. enoyl-[acyl-carrier-protein] reductase (NADH) (n-C4:0) (EC 2.3.1.-), encoded by 585517.3.peg.890.
- Butyryl-ACP (n-C4:0ACP) + H+ + Malonyl-[acyl-carrier protein] → 3-Oxohexanoyl-[acyl-carrier protein] + acyl carrier protein + CO2 in the cytosol. 3-oxoacyl-[acyl-carrier-protein] synthase (n-C6:0) (EC 2.3.1.86), encoded by 585517.3.peg.896 and 585517.3.peg.900.
- 3-Oxohexanoyl-[acyl-carrier protein] + H+ + NADPH ⇌ (R)-3-Hydroxyhexanoyl-[acyl-carrier protein] + NADP+ in the cytosol. 3-oxoacyl-[acyl-carrier-protein] reductase (n-C6:0) (EC 1.1.1.100, 2.3.1.-, 2.3.1.85), encoded by 585517.3.peg.897.
- (R)-3-Hydroxyhexanoyl-[acyl-carrier protein] → H2O + trans-Hex-2-enoyl-[acyl-carrier protein] in the cytosol. 3-hydroxyacyl-[acyl-carrier-protein] dehydratase (n-C6:0) (EC 2.3.1.-, 2.3.1.85, 2.3.1.86), encoded by 585517.3.peg.894 or 585517.3.peg.902.
- H+ + NADH + trans-Hex-2-enoyl-[acyl-carrier protein] → Hexanoyl-ACP (n-C6:0ACP) + NAD+ in the cytosol. enoyl-[acyl-carrier-protein] reductase (NADH) (n-C6:0) (EC 2.3.1.-), encoded by 585517.3.peg.890.
- H+ + Hexanoyl-ACP (n-C6:0ACP) + Malonyl-[acyl-carrier protein] → 3-Oxooctanoyl-[acyl-carrier protein] + acyl carrier protein + CO2 in the cytosol. 3-oxoacyl-[acyl-carrier-protein] synthase (n-C8:0) (EC 2.3.1.86), encoded by 585517.3.peg.896 and 585517.3.peg.900.
- 3-Oxooctanoyl-[acyl-carrier protein] + H+ + NADPH ⇌ (R)-3-Hydroxyoctanoyl-[acyl-carrier protein] + NADP+ in the cytosol. 3-oxoacyl-[acyl-carrier-protein] reductase (n-C8:0) (EC 1.1.1.100, 2.3.1.-, 2.3.1.85), encoded by 585517.3.peg.897.
- (R)-3-Hydroxyoctanoyl-[acyl-carrier protein] → H2O + trans-Oct-2-enoyl-[acyl-carrier protein] in the cytosol. 3-hydroxyacyl-[acyl-carrier-protein] dehydratase (n-C8:0) (EC 2.3.1.-, 2.3.1.85, 2.3.1.86), encoded by 585517.3.peg.894 or 585517.3.peg.902.
- H+ + NADH + trans-Oct-2-enoyl-[acyl-carrier protein] → NAD+ + Octanoyl-ACP (n-C8:0ACP) in the cytosol. enoyl-[acyl-carrier-protein] reductase (NADH) (n-C8:0) (EC 2.3.1.-), encoded by 585517.3.peg.890.
- H+ + Malonyl-[acyl-carrier protein] + Octanoyl-ACP (n-C8:0ACP) → 3-Oxodecanoyl-[acyl-carrier protein] + acyl carrier protein + CO2 in the cytosol. 3-oxoacyl-[acyl-carrier-protein] synthase (n-C10:0) (EC 2.3.1.86), encoded by 585517.3.peg.896 and 585517.3.peg.900.
- 3-Oxodecanoyl-[acyl-carrier protein] + H+ + NADPH ⇌ (R)-3-Hydroxydecanoyl-[acyl-carrier protein] + NADP+ in the cytosol. 3-oxoacyl-[acyl-carrier-protein] reductase (n-C10:0) (EC 1.1.1.100, 2.3.1.-, 2.3.1.85), encoded by 585517.3.peg.897.
- (R)-3-Hydroxydecanoyl-[acyl-carrier protein] → H2O + trans-Dec-2-enoyl-[acyl-carrier protein] in the cytosol. 3-hydroxyacyl-[acyl-carrier-protein] dehydratase (n-C10:0) (EC 2.3.1.-, 2.3.1.85, 2.3.1.86), encoded by 585517.3.peg.894 or 585517.3.peg.902.
- H+ + NADH + trans-Dec-2-enoyl-[acyl-carrier protein] → Decanoyl-ACP (n-C10:0ACP) + NAD+ in the cytosol. enoyl-[acyl-carrier-protein] reductase (NADH) (n-C10:0) (EC 2.3.1.-), encoded by 585517.3.peg.890.
- Decanoyl-ACP (n-C10:0ACP) + H+ + Malonyl-[acyl-carrier protein] → 3-Oxododecanoyl-[acyl-carrier protein] + acyl carrier protein + CO2 in the cytosol. 3-oxoacyl-[acyl-carrier-protein] synthase (n-C12:0) (EC 2.3.1.86), encoded by 585517.3.peg.896 and 585517.3.peg.900.
- 3-Oxododecanoyl-[acyl-carrier protein] + H+ + NADPH ⇌ (R)-3-Hydroxydodecanoyl-[acyl-carrier protein] + NADP+ in the cytosol. 3-oxoacyl-[acyl-carrier-protein] reductase (n-C12:0) (EC 1.1.1.100, 2.3.1.-, 2.3.1.85), encoded by 585517.3.peg.897.
- (R)-3-Hydroxydodecanoyl-[acyl-carrier protein] → H2O + trans-Dodec-2-enoyl-[acyl-carrier protein] in the cytosol. 3-hydroxyacyl-[acyl-carrier-protein] dehydratase (n-C12:0) (EC 2.3.1.-, 2.3.1.85, 2.3.1.86), encoded by 585517.3.peg.894 or 585517.3.peg.902.
- H+ + NADH + trans-Dodec-2-enoyl-[acyl-carrier protein] → Dodecanoyl-ACP (n-C12:0ACP) + NAD+ in the cytosol. enoyl-[acyl-carrier-protein] reductase (NADH) (n-C12:0) (EC 2.3.1.-), encoded by 585517.3.peg.890.

Genes: 585517.3.peg.894, 585517.3.peg.902, 585517.3.peg.897, 585517.3.peg.896, 585517.3.peg.900, 585517.3.peg.890, 585517.3.peg.506